Cardiolipin Biosynthesis CL(20:2(11Z,14Z)/20:4(5Z,8Z,11Z,14Z)/14:0/22:5(7Z,10Z,13Z,16Z,19Z)) (SMP0335711, PW341446)

Organism: Mus musculus
Category: Metabolite Pathway / Metabolic
Propagated by homology from PW251893

Description
Cardiolipin (CL) is an important component of the inner mitochondrial membrane where it constitutes about 20% of the total lipid composition. It is essential for the optimal function of numerous enzymes that are involved in mitochondrial energy metabolism (Wikipedia). Cardiolipin biosynthesis occurs mainly in the mitochondria, but there also exists an alternative synthesis route for CDP-diacylglycerol that takes place in the endoplasmic reticulum. This second route may supplement this pathway. All membrane-localized enzymes are coloured dark green in the image. First, dihydroxyacetone phosphate (or glycerone phosphate) from glycolysis is used by the cytosolic enzyme glycerol-3-phosphate dehydrogenase [NAD(+)] to synthesize sn-glycerol 3-phosphate. Second, the mitochondrial outer membrane enzyme glycerol-3-phosphate acyltransferase esterifies an acyl-group to the sn-1 position of sn-glycerol 3-phosphate to form 1-acyl-sn-glycerol 3-phosphate (lysophosphatidic acid or LPA). Third, the enzyme 1-acyl-sn-glycerol-3-phosphate acyltransferase converts LPA into phosphatidic acid (PA or 1,2-diacyl-sn-glycerol 3-phosphate) by esterifying an acyl-group to the sn-2 position of the glycerol backbone. PA is then transferred to the inner mitochondrial membrane to continue cardiolipin synthesis. Fourth, magnesium-dependent phosphatidate cytidylyltransferase catalyzes the conversion of PA into CDP-diacylglycerol. Fifth, CDP-diacylglycerol--glycerol-3-phosphate 3-phosphatidyltransferase synthesizes phosphatidylglycerophosphate (PGP). Sixth, phosphatidylglycerophosphatase and protein-tyrosine phosphatase dephosphorylates PGP to form phosphatidylglycerol (PG). Last, cardiolipin synthase catalyzes the synthesis of cardiolipin by transferring a phosphatidyl group from a second CDP-diacylglycerol to PG. It requires a divalent metal cation cofactor.

Proteins
Glycerol-3-phosphate dehydrogenase [NAD(+)], cytoplasmic (Gpd1, P13707); Glycerol-3-phosphate dehydrogenase [NAD(+)], cytoplasmic (Gpd1, Q5DTS5); 1-Acyl-sn-glycerol-3-phosphate acyltransferase epsilon (Agpat5, Q9D1E8); 1-acyl-sn-glycerol-3-phosphate acyltransferase epsilon (Agpat5, Q8CGN6); Phosphatidate cytidylyltransferase 2 (Cds2, Q99L43); Phosphatidate cytidylyltransferase 2 (Cds2, Q6NSU1); CDP-diacylglycerol--glycerol-3-phosphate 3-phosphatidyltransferase, mitochondrial (Pgs1, Q8BHF7); CDP-diacylglycerol--glycerol-3-phosphate 3-phosphatidyltransferase, mitochondrial (Pgs1, Q8R4R7); Phosphatidylglycerophosphatase and protein-tyrosine phosphatase 1 (Ptpmt1, Q66GT5); Phosphatidylglycerophosphatase and protein-tyrosine phosphatase 1 (Ptpmt1, Q9D622); Glycerol-3-phosphate acyltransferase; Cardiolipin synthase

Genes in the diagram
Gpam, Crls1

Metabolites
Arachidonyl-CoA; Coenzyme A; Cytidine monophosphate; Cytidine triphosphate; Dihydroxyacetone phosphate; Eicosadienoyl-CoA; Glycerol 3-phosphate; Hydrogen Ion; LysoPA(20:2(11Z,14Z)/0:0); NAD; NADH; PA(20:2(11Z,14Z)/20:4(5Z,8Z,11Z,14Z)); PG(16:0/16:0); Phosphate; Pyrophosphate; Water

Reactions among these elements
1. Dihydroxyacetone phosphate + NADH => Glycerol 3-phosphate + NAD; catalyst: Glycerol-3-phosphate dehydrogenase [NAD(+)], cytoplasmic (Gpd1)
2. Eicosadienoyl-CoA + Glycerol 3-phosphate => Coenzyme A + LysoPA(20:2(11Z,14Z)/0:0); catalyst: Glycerol-3-phosphate acyltransferase (Gpam)
3. LysoPA(20:2(11Z,14Z)/0:0) + Arachidonyl-CoA => Coenzyme A + PA(20:2(11Z,14Z)/20:4(5Z,8Z,11Z,14Z)); catalyst: 1-Acyl-sn-glycerol-3-phosphate acyltransferase epsilon

References
PMID 3027100, PMID 3755721, PMID 3015943, PMID 1721057, PMID 16682971, PMID 16141072